One subsystem of AGORA2 Bacillus cereus BAG1X2 2, a genome-scale metabolic model of Bacillus cereus BAG1X2 2, version 2.01: 19 reactions and 10 genes.

reaction | equation | compartment | EC | gene rule | PMID
alpha-amino acid:NAD+ oxidoreductase (deaminating) | alpha-Amino acid + H2O + NAD+ <=> 2-Oxocarboxylate + NADH + Ammonium | cytosol | - | WP_000171355.1 or ICK_RS06820 | -
Hydrolysis of L-alanyl-L-aspartate | L-alanyl-L-aspartate + H2O <=> L-alanine + L-aspartate | cytosol | 3.4.11.23 | (ICK_RS00740 or ICK_RS26560 or ICK_RS19630 or WP_016082232.1) or ICK_RS02815 or (ICK_RS08365 or ICK_RS06650) or ICK_RS15370 | -
Hydrolysis of L-alanyl-L-glutamine | L-alanyl-L-glutamine + H2O <=> L-alanine + L-glutamine | cytosol | 3.4.11.23 | (ICK_RS00740 or ICK_RS26560 or ICK_RS19630 or WP_016082232.1) or ICK_RS02815 or (ICK_RS08365 or ICK_RS06650) or ICK_RS15370 | -
Hydrolysis of L-alanyl-L-glutamate | L-alanyl-L-glutamate + H2O <=> L-alanine + L-glutamate | cytosol | 3.4.11.23 | (WP_016082232.1 or ICK_RS19630 or ICK_RS26560 or ICK_RS00740) or ICK_RS02815 or (ICK_RS06650 or ICK_RS08365) or ICK_RS15370 | -
Hydrolysis of L-alanylglycine | L-alanylglycine + H2O <=> L-alanine + Glycine | cytosol | 3.4.11.23 | (ICK_RS19630 or WP_016082232.1 or ICK_RS00740 or ICK_RS26560) or ICK_RS02815 or (ICK_RS06650 or ICK_RS08365) or ICK_RS15370 | -
Hydrolysis of L-alanyl-L-histidine | L-alanyl-L-histidine + H2O <=> L-alanine + L-histidine | cytosol | 3.4.11.23 | (WP_016082232.1 or ICK_RS19630 or ICK_RS00740 or ICK_RS26560) or ICK_RS02815 or (ICK_RS06650 or ICK_RS08365) or ICK_RS15370 | -
Hydrolysis of L-alanyl-L-leucine | L-alanyl-L-leucine + H2O <=> L-alanine + L-leucine | cytosol | 3.4.11.23 | (ICK_RS00740 or ICK_RS26560 or WP_016082232.1 or ICK_RS19630) or ICK_RS02815 or (ICK_RS08365 or ICK_RS06650) or ICK_RS15370 | -
Hydrolysis of L-alanyl-L-threonine | L-alanyl-L-threonine + H2O <=> L-alanine + L-threonine | cytosol | 3.4.11.23 | (ICK_RS19630 or WP_016082232.1 or ICK_RS00740 or ICK_RS26560) or ICK_RS02815 or (ICK_RS06650 or ICK_RS08365) or ICK_RS15370 | -
Hydrolysis of L-methionyl-L-alanine | H2O + L-methionyl-L-alanine <=> L-alanine + L-methionine | cytosol | 3.4.11.23 | (ICK_RS00740 or ICK_RS26560 or ICK_RS19630 or WP_016082232.1) or ICK_RS02815 or (ICK_RS08365 or ICK_RS06650) or ICK_RS15370 | -
Hydrolysis of Glycyl-L-methionine | Glycyl-L-methionine + H2O <=> Glycine + L-methionine | cytosol | 3.4.11.23 | (ICK_RS00740 or ICK_RS26560 or WP_016082232.1 or ICK_RS19630) or ICK_RS02815 or (ICK_RS08365 or ICK_RS06650) or ICK_RS15370 | -
Hydrolysis of Glycyl-L-asparagine | Glycyl-L-asparagine + H2O <=> L-asparagine + Glycine | cytosol | 3.4.11.23 | (ICK_RS00740 or ICK_RS26560 or ICK_RS19630 or WP_016082232.1) or ICK_RS02815 or (ICK_RS06650 or ICK_RS08365) or ICK_RS15370 | -
Hydrolysis of Glycyl-L-aspartate | Glycyl-L-aspartate + H2O <=> L-aspartate + Glycine | cytosol | 3.4.11.23 | (ICK_RS19630 or WP_016082232.1 or ICK_RS00740 or ICK_RS26560) or ICK_RS02815 or (ICK_RS06650 or ICK_RS08365) or ICK_RS15370 | -
Hydrolysis of Glycyl-L-glutamine | Glycyl-L-glutamine + H2O <=> L-glutamine + Glycine | cytosol | 3.4.11.23 | (ICK_RS19630 or WP_016082232.1 or ICK_RS26560 or ICK_RS00740) or ICK_RS02815 or (ICK_RS08365 or ICK_RS06650) or ICK_RS15370 | -
Hydrolysis of Glycyl-L-glutamate | Glycyl-L-glutamate + H2O <=> L-glutamate + Glycine | cytosol | 3.4.11.23 | (WP_016082232.1 or ICK_RS19630 or ICK_RS00740 or ICK_RS26560) or ICK_RS02815 or (ICK_RS08365 or ICK_RS06650) or ICK_RS15370 | -
Hydrolysis of Glycylleucine | Glycylleucine + H2O <=> Glycine + L-leucine | cytosol | 3.4.11.2 | (ICK_RS00740 or ICK_RS26560 or WP_016082232.1 or ICK_RS19630) or ICK_RS02815 or (ICK_RS08365 or ICK_RS06650) or ICK_RS15370 | -
Hydrolysis of Glycylphenylalanine | Glycylphenylalanine + H2O <=> Glycine + L-phenylalanine | cytosol | 3.4.11.2 | (ICK_RS00740 or ICK_RS26560 or ICK_RS19630 or WP_016082232.1) or ICK_RS02815 or (ICK_RS08365 or ICK_RS06650) or ICK_RS15370 | -
Hydrolysis of Prolylglycine | Glycylproline + H2O <=> Glycine + L-proline | cytosol | 3.4.13.18 | (ICK_RS00740 or ICK_RS26560 or ICK_RS19630 or WP_016082232.1) or ICK_RS02815 or (ICK_RS06650 or ICK_RS08365) or ICK_RS15370 | -
Hydrolysis of Glycyl-L-tyrosine | Glycyl-L-tyrosine + H2O <=> Glycine + L-tyrosine | cytosol | 3.4.11.23 | (ICK_RS26560 or ICK_RS00740 or ICK_RS19630 or WP_016082232.1) or ICK_RS02815 or (ICK_RS06650 or ICK_RS08365) or ICK_RS15370 | -
Gly-Cys aminopeptidase | Gly-Cys + H2O => L-cysteine + Glycine | cytosol | - | (ICK_RS00740 or ICK_RS26560 or WP_016082232.1 or ICK_RS19630) or ICK_RS02815 or (ICK_RS06650 or ICK_RS08365) or ICK_RS15370 | -

Genes: WP_000171355.1, ICK_RS06820, ICK_RS00740, ICK_RS26560, ICK_RS19630, WP_016082232.1, ICK_RS02815, ICK_RS08365, ICK_RS06650, ICK_RS15370

Subsystem: Peptide metabolism